# De Novo Triacylglycerol Biosynthesis TG(16:0/18:2(9Z,12Z)/22:0) (SMP0074003, PW075019)

Organism: Bos taurus
Category: Metabolic

## Reactions and transport
1. NADH + Dihydroxyacetone phosphate + Hydrogen Ion => NAD + Glycerol 3-phosphate; catalyst: Glycerol-3-phosphate dehydrogenase [NAD(+)], cytoplasmic (GPD1)
2. Palmityl-CoA + Glycerol 3-phosphate => Coenzyme A + LPA(16:0/0:0); catalyst: Dihydroxyacetone phosphate acyltransferase (GNPAT)
3. Transport: LPA(16:0/0:0) [Mitochondrial Outer Membrane] => LPA(16:0/0:0) [Endoplasmic Reticulum Membrane]
4. Linoleoyl-CoA + LPA(16:0/0:0) => Coenzyme A + PA(16:0/18:2(9Z,12Z)); catalyst: 1-acyl-sn-glycerol-3-phosphate acyltransferase alpha (AGPAT1)
5. Water + PA(16:0/18:2(9Z,12Z)) => DG(16:0/18:2(9Z,12Z)/0:0) + Phosphate; catalyst: Lipin 1 (LPIN1)
6. DG(16:0/18:2(9Z,12Z)/0:0) + Docosanoyl-CoA => Coenzyme A + TG(16:0/18:2(9Z,12Z)/22:0); catalyst: Diacylglycerol O-acyltransferase 1 (DGAT1)

## Linked pathways
Glycolysis via Dihydroxyacetone phosphate

## Proteins
Glycerol-3-phosphate dehydrogenase [NAD(+)], cytoplasmic (GPD1, Q5EA88); Dihydroxyacetone phosphate acyltransferase (GNPAT, A4IF87); Lipin 1 (LPIN1, E1BPE8); Diacylglycerol O-acyltransferase 1 (DGAT1, Q8MK44); 1-acyl-sn-glycerol-3-phosphate acyltransferase alpha (AGPAT1, Q95JH2)

## Metabolites
Coenzyme A; DG(16:0/18:2(9Z,12Z)/0:0); Dihydroxyacetone phosphate; Docosanoyl-CoA; Glycerol 3-phosphate; Hydrogen Ion; LPA(16:0/0:0); Linoleoyl-CoA; NAD; NADH; PA(16:0/18:2(9Z,12Z)); Palmityl-CoA; Phosphate; TG(16:0/18:2(9Z,12Z)/22:0); Water

## Summary
A triglyceride (TG, triacylglycerol, TAG, or triacylglyceride) is an ester derived from glycerol and three fatty acids. Triglycerides are the main constituents of body fat in humans and other animals, as well as vegetable fat. They are also present in the blood to enable the bidirectional transference of adipose fat and blood glucose from the liver, and are a major component of human skin oils (Wikipedia). De novo biosynthesis of triglycerides is also known as the phosphatidic acid pathway, and it is mainly associated with the liver and adipose tissue. All membrane-localized enzymes are coloured dark green in the image. First, dihydroxyacetone phosphate (or glycerone phosphate) from glycolysis is used by the cytosolic enzyme glycerol-3-phosphate dehydrogenase [NAD(+)] to synthesize sn-glycerol 3-phosphate. Second, the mitochondrial outer membrane enzyme glycerol-3-phosphate acyltransferase esterifies an acyl-group to the sn-1 position of sn-glycerol 3-phosphate to form 1-acyl-sn-glycerol 3-phosphate (lysophosphatidic acid or LPA). The next three steps are localized to the endoplasmic reticulum membrane. The enzyme 1-acyl-sn-glycerol-3-phosphate acyltransferase converts LPA into phosphatidic acid (1,2-diacyl-sn-glycerol 3-phosphate) by esterifying an acyl-group to the sn-2 position of the glycerol backbone. Next, magnesium-dependent phosphatidate phosphatase catalyzes the conversion of phosphatidic acid into diacylglycerol. Last, the enzyme diacylglycerol O-acyltransferase synthesizes triacylglycerol from diacylglycerol and a fatty acyl-CoA.